Ribosome - Neisseria meningitidis FAM18 (serogroup C)
KEGG pathway nmc03010
Organism: Neisseria meningitidis FAM18 (serogroup C) (Prokaryotes > Bacteria > Betaproteobacteria > Neisseria)
Genes are placed on KEGG's reference pathway by orthology. The organism may not use every step.
Class: Genetic Information Processing > Translation

[Genes]
  rplA (NMC0120): large subunit ribosomal protein L1 [K02863]
  rplJ (NMC0121): large subunit ribosomal protein L10 [K02864]
  rplK (NMC0119): large subunit ribosomal protein L11 [K02867]
  rplM (NMC2038): large subunit ribosomal protein L13 [K02871]
  rplN (NMC0142): large subunit ribosomal protein L14 [K02874]
  rplO (NMC0151): large subunit ribosomal protein L15 [K02876]
  rplP (NMC0139): large subunit ribosomal protein L16 [K02878]
  rplQ (NMC0159): large subunit ribosomal protein L17 [K02879]
  rplR (NMC0148): large subunit ribosomal protein L18 [K02881]
  rplS (NMC0531): large subunit ribosomal protein L19 [K02884]
  rplB (NMC0135): large subunit ribosomal protein L2 [K02886]
  rplT (NMC0675): large subunit ribosomal protein L20 [K02887]
  rplU (NMC1847): large subunit ribosomal protein L21 [K02888]
  rplV (NMC0137): large subunit ribosomal protein L22 [K02890]
  rplW (NMC0134): large subunit ribosomal protein L23 [K02892]
  rplX (NMC0143): large subunit ribosomal protein L24 [K02895]
  NMC0817: large subunit ribosomal protein L25 [K02897]
  rpmA (NMC1848): large subunit ribosomal protein L27 [K02899]
  rpmB (NMC1851): large subunit ribosomal protein L28 [K02902]
  rpmC (NMC0140): large subunit ribosomal protein L29 [K02904]
  rplC (NMC0132): large subunit ribosomal protein L3 [K02906]
  rpmD (NMC0150): large subunit ribosomal protein L30 [K02907]
  rpmE2 (NMC0920): large subunit ribosomal protein L31 [K02909]
  rpmE (NMC1928): large subunit ribosomal protein L31 [K02909]
  rpmF (NMC0312): large subunit ribosomal protein L32 [K02911]
  rpmG (NMC1850): large subunit ribosomal protein L33 [K02913]
  rpmH (NMC0319): large subunit ribosomal protein L34 [K02914]
  NMC0674: large subunit ribosomal protein L35 [K02916]
  rpmJ (NMC0154): large subunit ribosomal protein L36 [K02919]
  rpmJ2 (NMC0919): large subunit ribosomal protein L36 [K02919]
  rplD (NMC0133): large subunit ribosomal protein L4 [K02926]
  rplE (NMC0144): large subunit ribosomal protein L5 [K02931]
  rplF (NMC0147): large subunit ribosomal protein L6 [K02933]
  rplL (NMC0122): large subunit ribosomal protein L7/L12 [K02935]
  rplI (NMC1257): large subunit ribosomal protein L9 [K02939]
  rpsA (NMC1238): small subunit ribosomal protein S1 [K02945]
  rpsJ (NMC0129): small subunit ribosomal protein S10 [K02946]
  rpsK (NMC0156): small subunit ribosomal protein S11 [K02948]
  rpsL (NMC0125): small subunit ribosomal protein S12 [K02950]
  rpsM (NMC0155): small subunit ribosomal protein S13 [K02952]
  rpsN (NMC0145): small subunit ribosomal protein S14 [K02954]
  rpsO (NMC0552): small subunit ribosomal protein S15 [K02956]
  rpsP (NMC0534): small subunit ribosomal protein S16 [K02959]
  rpsQ (NMC0141): small subunit ribosomal protein S17 [K02961]
  rpsR (NMC1258): small subunit ribosomal protein S18 [K02963]
  rpsS (NMC0136): small subunit ribosomal protein S19 [K02965]
  rpsB (NMC2080): small subunit ribosomal protein S2 [K02967]
  rpsT (NMC1688): small subunit ribosomal protein S20 [K02968]
  rpsU (NMC1921): small subunit ribosomal protein S21 [K02970]
  rpsC (NMC0138): small subunit ribosomal protein S3 [K02982]
  rpsD (NMC0157): small subunit ribosomal protein S4 [K02986]
  rpsE (NMC0149): small subunit ribosomal protein S5 [K02988]
  rpsF (NMC1260): small subunit ribosomal protein S6 [K02990]
  rpsG (NMC0126): small subunit ribosomal protein S7 [K02992]
  rpsH (NMC0146): small subunit ribosomal protein S8 [K02994]
  rpsI (NMC2037): small subunit ribosomal protein S9 [K02996]
